Atrazine degradation in Lactiplantibacillus plantarum
Subsystem of Lactobacillus plantarum strain JSA22 (Tjmoutinho/Lactobacillus), a genome-scale metabolic model of Lactiplantibacillus plantarum. It holds 4 reactions and 3 genes.
The model file names no subsystems; reactions are grouped by the subsystem or pathway that their identifiers have in BiGG, VMH, KEGG or MetaCyc, so a group may be only a fragment of its pathway.

1. rxn04779 (rxn04779_c), EC 3.5.4.-
   H2O + H+ + Cyromazine <-> NH3 + N-Cyclopropylammeline  (cytosol)
   Genes: 1590_._306_._peg_._1983

2. rxn04780 (rxn04780_c), EC 3.5.4.-
   H2O + H+ + N-Cyclopropylammeline <-> NH3 + N-Cyclopropylammelide  (cytosol)
   Genes: 1590_._306_._peg_._1983

3. rxn04781 (rxn04781_c), EC 3.5.4.-
   H2O + H+ + N-Cyclopropylammelide <-> Cyanuric acid + Cyclopropylamine  (cytosol)
   Genes: 1590_._306_._peg_._1983

4. biuret amidohydrolase (rxn03849_c), EC 3.5.1.84
   H2O + Biuret <-> NH3 + Allophanate  (cytosol)
   Genes: 1590_._306_._peg_._2004 or 1590_._306_._peg_._2671

Genes: 1590_._306_._peg_._1983, 1590_._306_._peg_._2004, 1590_._306_._peg_._2671